Biosynthesis of cofactors - Tachyglossus aculeatus (Australian echidna)
KEGG pathway tacu01240
Organism: Tachyglossus aculeatus (Australian echidna) (Eukaryotes > Animals > Mammals > Monotremata)
The steps and any description are KEGG's general ones. This genome's genes are matched to them by orthology.
Only part of this genome's gene assignments is listed here.
Class: Pathway map

## NAD biosynthesis, tryptophan => quinolinate => NAD (module M00912, complete in this genome)
Step 1: L-Tryptophan => L-Formylkynurenine. L-Tryptophan + Oxygen <=> L-Formylkynurenine (R00678, EC 1.13.11.11, 1.13.11.52). Catalysed by tryptophan 2,3-dioxygenase: TDO2 (119935574); indoleamine 2,3-dioxygenase: IDO2 (119928289), 119928918.
Step 2: L-Formylkynurenine => L-Kynurenine. L-Formylkynurenine + H2O <=> Formate + L-Kynurenine (R01959, EC 3.5.1.9). Catalysed by arylformamidase: AFMID (119922050).
Step 3: L-Kynurenine => 3-Hydroxy-L-kynurenine. L-Kynurenine + Oxygen + NADPH + H+ <=> 3-Hydroxy-L-kynurenine + NADP+ + H2O (R01960, EC 1.14.13.9). Catalysed by kynurenine 3-monooxygenase: KMO (119941018).
Step 4: 3-Hydroxy-L-kynurenine => 3-Hydroxyanthranilate. 3-Hydroxy-L-kynurenine + H2O <=> 3-Hydroxyanthranilate + L-Alanine (R02668, EC 3.7.1.3). Catalysed by kynureninase: KYNU (119932341).
Step 5: 3-Hydroxyanthranilate => 2-Amino-3-carboxymuconate semialdehyde. 3-Hydroxyanthranilate + Oxygen <=> 2-Amino-3-carboxymuconate semialdehyde (R02665, EC 1.13.11.6). Catalysed by 3-hydroxyanthranilate 3,4-dioxygenase: HAAO (119932330).
Step 6: 2-Amino-3-carboxymuconate semialdehyde => Quinolinate. Quinolinate + H2O <=> 2-Amino-3-carboxymuconate semialdehyde (R04293). Non-enzymatic.
Step 7: Quinolinate => Nicotinate D-ribonucleotide. Nicotinate D-ribonucleotide + Diphosphate + CO2 <=> Quinolinate + 5-Phospho-alpha-D-ribose 1-diphosphate (R03348, EC 2.4.2.19). Catalysed by nicotinate-nucleotide pyrophosphorylase (carboxylating): 119942599.
Step 8: Nicotinate D-ribonucleotide => Deamino-NAD+. ATP + Nicotinate D-ribonucleotide <=> Diphosphate + Deamino-NAD+ (R03005, EC 2.7.7.1, 2.7.7.18). Catalysed by nicotinamide mononucleotide adenylyltransferase: NMNAT1 (119928464), NMNAT3 (119931731), NMNAT2 (119938474).
Step 9: Deamino-NAD+ => NAD+. ATP + Deamino-NAD+ + L-Glutamine + H2O <=> AMP + Diphosphate + NAD+ + L-Glutamate (R00257, EC 6.3.5.1). Catalysed by NAD+ synthase (glutamine-hydrolysing): NADSYN1 (119943934).

## Ubiquinone biosynthesis, eukaryotes, 4-hydroxybenzoate + polyprenyl-PP => ubiquinone (module M00128, complete in this genome)
Step 1: 4-Hydroxybenzoate + all-trans-Polyprenyl diphosphate => 4-Hydroxy-3-polyprenylbenzoate. all-trans-Polyprenyl diphosphate + 4-Hydroxybenzoate <=> 4-Hydroxy-3-polyprenylbenzoate + Diphosphate (R05000, EC 2.5.1.39). Catalysed by 4-hydroxybenzoate polyprenyltransferase: COQ2 (119939027).
Step 2: 4-Hydroxy-3-polyprenylbenzoate => 3,4-Dihydroxy-5-polyprenylbenzoate. 4-Hydroxy-3-polyprenylbenzoate + 2 Reduced [2Fe-2S] ferredoxin + Oxygen + 2 H+ <=> 3,4-Dihydroxy-5-polyprenylbenzoate + 2 Oxidized [2Fe-2S] ferredoxin + H2O (R08770, EC 1.14.15.45). Catalysed by 4-hydroxy-3-polyprenylbenzoate 5-hydroxylase / 2-methoxy-6-polyprenylphenol 4-hydroxylase: COQ6 (119944635).
Step 3: 3,4-Dihydroxy-5-polyprenylbenzoate => 3-Methoxy-4-hydroxy-5-polyprenylbenzoate. 3,4-Dihydroxy-5-polyprenylbenzoate + S-Adenosyl-L-methionine <=> 3-Methoxy-4-hydroxy-5-polyprenylbenzoate + S-Adenosyl-L-homocysteine (R08771, EC 2.1.1.114). Catalysed by polyprenyldihydroxybenzoate methyltransferase / 3-demethylubiquinol 3-O-methyltransferase: COQ3 (119940841).
Step 4: 3-Methoxy-4-hydroxy-5-polyprenylbenzoate => 2-Polyprenyl-6-methoxyphenol. 3-Methoxy-4-hydroxy-5-polyprenylbenzoate <=> 2-Polyprenyl-6-methoxyphenol + CO2 (R08772, EC 4.1.1.130). Catalysed by 4-hydroxy-3-methoxy-5-polyprenylbenzoate decarboxylase: COQ4 (119926817).
Step 5: 2-Polyprenyl-6-methoxyphenol => 2-Methoxy-6-all-trans-polyprenyl-1,4-benzoquinol. 2-Polyprenyl-6-methoxyphenol + 2 Reduced [2Fe-2S] ferredoxin + Oxygen + 2 H+ <=> 2-Methoxy-6-all-trans-polyprenyl-1,4-benzoquinol + 2 Oxidized [2Fe-2S] ferredoxin + H2O (R13426, EC 1.14.15.46). Catalysed by 4-hydroxy-3-polyprenylbenzoate 5-hydroxylase / 2-methoxy-6-polyprenylphenol 4-hydroxylase: COQ6.
Step 6: 2-Methoxy-6-all-trans-polyprenyl-1,4-benzoquinol => 5-Methoxy-2-methyl-3-(all-trans-polyprenyl)benzene-1,4-diol. S-Adenosyl-L-methionine + 2-Methoxy-6-all-trans-polyprenyl-1,4-benzoquinol <=> S-Adenosyl-L-homocysteine + 5-Methoxy-2-methyl-3-(all-trans-polyprenyl)benzene-1,4-diol (R09737, EC 2.1.1.201). Catalysed by 2-methoxy-6-polyprenyl-1,4-benzoquinol methylase: COQ5 (119942340).
Step 7: 5-Methoxy-2-methyl-3-(all-trans-polyprenyl)benzene-1,4-diol => 2-Polyprenyl-3-methyl-6-methoxy-1,4-benzoquinone. Reaction R13456.
Step 8: 2-Polyprenyl-3-methyl-6-methoxy-1,4-benzoquinone => 2-Polyprenyl-3-methyl-5-hydroxy-6-methoxy-1,4-benzoquinone. 2-Polyprenyl-3-methyl-6-methoxy-1,4-benzoquinone + NADH + Oxygen <=> 2-Polyprenyl-3-methyl-5-hydroxy-6-methoxy-1,4-benzoquinone + NAD+ + H2O (R13408, EC 1.14.13.253). Catalysed by 3-demethoxyubiquinone 3-hydroxylase (NADH): COQ7 (119942898).
Step 9: 2-Polyprenyl-3-methyl-5-hydroxy-6-methoxy-1,4-benzoquinone => Ubiquinone. 2-Polyprenyl-3-methyl-5-hydroxy-6-methoxy-1,4-benzoquinone + S-Adenosyl-L-methionine <=> Ubiquinone + S-Adenosyl-L-homocysteine (R08781, EC 2.1.1.64). Catalysed by polyprenyldihydroxybenzoate methyltransferase / 3-demethylubiquinol 3-O-methyltransferase: COQ3.

## Ascorbate biosynthesis, animals, glucose-1P => ascorbate (module M00129, complete in this genome)
Step 1: D-Glucose 1-phosphate => UDP-glucose. UTP + D-Glucose 1-phosphate <=> Diphosphate + UDP-glucose (R00289, EC 2.7.7.9). Catalysed by UTP--glucose-1-phosphate uridylyltransferase: UGP2 (119932245).
Step 2: UDP-glucose => UDP-glucuronate. UDP-glucose + H2O + 2 NAD+ <=> UDP-glucuronate + 2 NADH + 2 H+ (R00286, EC 1.1.1.22). Catalysed by UDPglucose 6-dehydrogenase: UGDH (119933173).
Step 3: UDP-glucuronate => beta-D-Glucuronoside. UDP-glucuronate + ROH <=> UDP + beta-D-Glucuronoside (R01383, EC 2.4.1.17). Catalysed by glucuronosyltransferase: 119930482.
Step 4: beta-D-Glucuronoside => D-Glucuronate. H2O + beta-D-Glucuronoside <=> D-Glucuronate + Alcohol (R01478, EC 3.2.1.31). Catalysed by beta-glucuronidase: GUSB (119939100).
Step 5: D-Glucuronate => L-Gulonate. L-Gulonate + NADP+ <=> D-Glucuronate + NADPH + H+ (R01481, EC 1.1.1.2). Catalysed by alcohol dehydrogenase (NADP+): AKR1A1 (119940156).
Step 6: L-Gulonate => L-Gulono-1,4-lactone. L-Gulono-1,4-lactone + H2O <=> L-Gulonate (R02933, EC 3.1.1.17). Catalysed by gluconolactonase: RGN (119937640).
Step 7: L-Gulono-1,4-lactone => Ascorbate. L-Gulono-1,4-lactone + Oxygen <=> L-xylo-Hexulonolactone + Hydrogen peroxide (R03184, EC 1.1.3.8). Catalysed by L-gulonolactone oxidase: 119949373. Then: Ascorbate <=> L-xylo-Hexulonolactone (R00647). Non-enzymatic. Alternatively: L-Gulono-1,4-lactone + Oxygen <=> Ascorbate + Hydrogen peroxide (R10053, EC 1.1.3.8). Catalysed by L-gulonolactone oxidase: 119949373.

## Adenine ribonucleotide biosynthesis, IMP => ADP,ATP (module M00049, complete in this genome)
Step 1: IMP => N6-(1,2-Dicarboxyethyl)-AMP. GTP + IMP + L-Aspartate <=> GDP + Orthophosphate + N6-(1,2-Dicarboxyethyl)-AMP (R01135, EC 6.3.4.4). Catalysed by adenylosuccinate synthase: ADSS1 (119928400), ADSS2 (119940990).
Step 2: N6-(1,2-Dicarboxyethyl)-AMP => AMP. N6-(1,2-Dicarboxyethyl)-AMP <=> Fumarate + AMP (R01083, EC 4.3.2.2). Catalysed by adenylosuccinate lyase: ADSL (119937110).
Step 3: AMP => ADP. ATP + AMP <=> 2 ADP (R00127, EC 2.7.4.3). Catalysed by adenylate kinase: 119919791, AK5 (119926749), AK8 (119926957), AK1 (119927116), AK7 (119927404), AK4 (119933175), AK2 (119938214); adenylate kinase: AK6 (119944525); adenylate/nucleoside-diphosphate kinase: AK9 (119940907). Alternatively: Nucleoside triphosphate + AMP <=> NDP + ADP (R00333, EC 2.7.4.10). Catalysed by nucleoside-triphosphate--adenylate kinase: AK3 (119947937).
Step 4: ADP => ATP. ATP + NDP <=> ADP + Nucleoside triphosphate (R00331, EC 2.7.4.6). Catalysed by nucleoside-diphosphate kinase: NME1 (119937650), NME7 (119937939), NME3 (119942198), 119942274, NME4 (119942635); adenylate/nucleoside-diphosphate kinase: AK9.

## Pyrimidine ribonucleotide biosynthesis, UMP => UDP/UTP,CDP/CTP (module M00052, complete in this genome)
Step 1: UMP <=> UDP. ATP + UMP <=> ADP + UDP (R00158, EC 2.7.4.14). Catalysed by UMP-CMP kinase: CMPK1 (119940114).
Step 2: UDP <=> UTP. ATP + UDP <=> ADP + UTP (R00156, EC 2.7.4.6). Catalysed by nucleoside-diphosphate kinase: NME1, NME7, NME3, 119942274, NME4; adenylate/nucleoside-diphosphate kinase: AK9.
Step 3: UTP => CTP. ATP + UTP + Ammonia <=> ADP + Orthophosphate + CTP (R00571, EC 6.3.4.2). Catalysed by CTP synthase: CTPS1 (119938101). Alternatively: ATP + UTP + L-Glutamine + H2O <=> ADP + Orthophosphate + CTP + L-Glutamate (R00573, EC 6.3.4.2). Catalysed by CTP synthase: CTPS1.
Step 4: CTP <=> CDP. ATP + CDP <=> ADP + CTP (R00570, EC 2.7.4.6). Catalysed by nucleoside-diphosphate kinase: NME1, NME7, NME3, 119942274, NME4; adenylate/nucleoside-diphosphate kinase: AK9.

## C1-unit interconversion, eukaryotes (module M00141, complete in this genome)
Step 1: Tetrahydrofolate => 5,10-Methylenetetrahydrofolate. 5,10-Methylenetetrahydrofolate + Glycine + H2O <=> Tetrahydrofolate + L-Serine (R00945, EC 2.1.2.1). Catalysed by glycine hydroxymethyltransferase: SHMT2 (119933158), SHMT1 (119942761).
Step 2: 5,10-Methylenetetrahydrofolate <=> 5,10-Methenyltetrahydrofolate. 5,10-Methylenetetrahydrofolate + NADP+ <=> 5,10-Methenyltetrahydrofolate + NADPH (R01220, EC 1.5.1.5). Catalysed by methylenetetrahydrofolate dehydrogenase (NADP+) / methenyltetrahydrofolate cyclohydrolase / formyltetrahydrofolate synthetase: MTHFD1 (119944519). Alternatively: 5,10-Methylenetetrahydrofolate + NAD+ <=> 5,10-Methenyltetrahydrofolate + NADH (R01218, EC 1.5.1.15). Catalysed by methylenetetrahydrofolate dehydrogenase(NAD+) / 5,10-methenyltetrahydrofolate cyclohydrolase: MTHFD2 (119928469), MTHFD2L (119939332).
Step 3: 5,10-Methenyltetrahydrofolate <=> 10-Formyltetrahydrofolate. 5,10-Methenyltetrahydrofolate + H2O <=> 10-Formyltetrahydrofolate + H+ (R01655, EC 3.5.4.9). Catalysed by methylenetetrahydrofolate dehydrogenase (NADP+) / methenyltetrahydrofolate cyclohydrolase / formyltetrahydrofolate synthetase: MTHFD1; methylenetetrahydrofolate dehydrogenase(NAD+) / 5,10-methenyltetrahydrofolate cyclohydrolase: MTHFD2, MTHFD2L.
Step 4: 10-Formyltetrahydrofolate => Tetrahydrofolate. Tetrahydrofolate + Formate + ATP <=> ADP + Orthophosphate + 10-Formyltetrahydrofolate (R00943, EC 6.3.4.3). Catalysed by methylenetetrahydrofolate dehydrogenase (NADP+) / methenyltetrahydrofolate cyclohydrolase / formyltetrahydrofolate synthetase: MTHFD1; monofunctional C1-tetrahydrofolate synthase, mitochondrial: MTHFD1L (119945756).

## Molybdenum cofactor biosynthesis, GTP => molybdenum cofactor (module M00880, complete in this genome)
Step 1: GTP => (8S)-3',8-Cyclo-7,8-dihydroguanosine 5'-triphosphate. GTP + S-Adenosyl-L-methionine + Reduced acceptor <=> (8S)-3',8-Cyclo-7,8-dihydroguanosine 5'-triphosphate + 5'-Deoxyadenosine + L-Methionine + Acceptor (R09394, EC 4.1.99.22). Catalysed by GTP 3',8-cyclase / cyclic pyranopterin monophosphate synthase: MOCS1 (119940896).
Step 2: (8S)-3',8-Cyclo-7,8-dihydroguanosine 5'-triphosphate => Precursor Z. (8S)-3',8-Cyclo-7,8-dihydroguanosine 5'-triphosphate + H2O <=> Precursor Z + Diphosphate (R11372, EC 4.6.1.17). Catalysed by GTP 3',8-cyclase / cyclic pyranopterin monophosphate synthase: MOCS1.
Step 3: Precursor Z => Molybdopterin. Precursor Z + 2 Thiocarboxy-[sulfur-carrier protein] <=> Molybdopterin + 2 Sulfur-carrier protein (R09395, EC 2.8.1.12). Catalysed by molybdopterin synthase catalytic subunit: 119944728.
Step 4: Molybdopterin => Adenylated molybdopterin. ATP + Molybdopterin <=> Diphosphate + Adenylated molybdopterin (R09726, EC 2.7.7.75). Catalysed by gephyrin: GPHN (119944608).
Step 5: Adenylated molybdopterin => Molybdoenzyme molybdenum cofactor. Adenylated molybdopterin + Molybdate <=> Molybdoenzyme molybdenum cofactor + AMP + H2O (R09735, EC 2.10.1.1). Catalysed by gephyrin: GPHN.

## Lipoic acid biosynthesis, animals and bacteria, octanoyl-ACP => dihydrolipoyl-H => dihydrolipoyl-E2 (module M00883, complete in this genome)
Step 1: Octanoyl-[acp] => [Glycine cleavage system H]-N6-octanoyl-L-lysine. Octanoyl-[acp] + Glycine cleavage system H <=> [Glycine cleavage system H]-N6-octanoyl-L-lysine + Acyl-carrier protein (R12428, EC 2.3.1.181). Catalysed by lipoyl(octanoyl) transferase 2: LIPT2 (119949492).
Step 2: [Glycine cleavage system H]-N6-octanoyl-L-lysine => Dihydrolipoylprotein. [Glycine cleavage system H]-N6-octanoyl-L-lysine + [Fe-S] cluster scaffold protein carrying a [4Fe-4S]2+ cluster + 2 S-Adenosyl-L-methionine + 2 Reduced [2Fe-2S] ferredoxin + 8 H+ <=> Dihydrolipoylprotein + [Fe-S] cluster scaffold protein + 2 Hydrogen sulfide + 4 Fe2+ + 2 L-Methionine + 2 5'-Deoxyadenosine + 2 Oxidized [2Fe-2S] ferredoxin (R12424, EC 2.8.1.8). Catalysed by lipoyl synthase: LIAS (119932811).
Step 3: Dihydrolipoylprotein => Enzyme N6-(dihydrolipoyl)lysine. Dihydrolipoylprotein + Lipoyl-carrier protein E2 <=> Glycine cleavage system H + Enzyme N6-(dihydrolipoyl)lysine (R12432, EC 2.3.1.204). Catalysed by lipoyltransferase 1: LIPT1 (119937671).

## Glutathione biosynthesis, glutamate => glutathione (module M00118, complete in this genome)
Step 1: L-Glutamate => gamma-L-Glutamyl-L-cysteine. ATP + L-Glutamate + L-Cysteine <=> ADP + Orthophosphate + gamma-L-Glutamyl-L-cysteine (R00894, EC 6.3.2.2). Catalysed by glutamate---cysteine ligase catalytic subunit: GCLC (119941716); glutamate---cysteine ligase regulatory subunit: GCLM (119926672).
Step 2: gamma-L-Glutamyl-L-cysteine => Glutathione. ATP + gamma-L-Glutamyl-L-cysteine + Glycine <=> ADP + Orthophosphate + Glutathione (R00497, EC 6.3.2.3). Catalysed by glutathione synthase: GSS (119937658).

## Heme biosynthesis, plants and bacteria, glutamate => heme (module M00121, partly present)
Step 1: L-Glutamate => L-Glutamyl-tRNA(Glu). tRNA(Glu) + L-Glutamate + ATP <=> L-Glutamyl-tRNA(Glu) + Diphosphate + AMP (R05578, EC 6.1.1.17). Catalysed by glutamyl-tRNA synthetase: EARS2 (119942120); bifunctional glutamyl/prolyl-tRNA synthetase: EPRS1 (119940704).
Step 2: L-Glutamyl-tRNA(Glu) => (S)-4-Amino-5-oxopentanoate. Reaction R04109.
Step 3: (S)-4-Amino-5-oxopentanoate => 5-Aminolevulinate. Reaction R02272.
Step 4: 5-Aminolevulinate => Porphobilinogen. 2 5-Aminolevulinate <=> Porphobilinogen + 2 H2O (R00036, EC 4.2.1.24). Catalysed by porphobilinogen synthase: ALAD (119926623).
Step 5: Porphobilinogen => Hydroxymethylbilane. Reaction R00084.
Step 6: Hydroxymethylbilane => Uroporphyrinogen III. Hydroxymethylbilane <=> Uroporphyrinogen III + H2O (R03165, EC 4.2.1.75). Catalysed by uroporphyrinogen-III synthase: UROS (119925639).
Step 7: Uroporphyrinogen III => Coproporphyrinogen III. Uroporphyrinogen III <=> Coproporphyrinogen III + 4 CO2 (R03197, EC 4.1.1.37). Catalysed by uroporphyrinogen decarboxylase: UROD (119940221).
Step 8: Coproporphyrinogen III => Protoporphyrinogen IX. Coproporphyrinogen III + Oxygen <=> Protoporphyrinogen IX + 2 CO2 + 2 H2O (R03220, EC 1.3.3.3). Catalysed by coproporphyrinogen III oxidase: CPOX (119945278).
Step 9: Protoporphyrinogen IX => Protoporphyrin. Protoporphyrinogen IX + 3 Oxygen <=> Protoporphyrin + 3 Hydrogen peroxide (R03222, EC 1.3.3.4). Catalysed by protoporphyrinogen/coproporphyrinogen III oxidase: PPOX (119947157).
Step 10: Protoporphyrin => Heme. Protoporphyrin + Fe2+ <=> Heme + 2 H+ (R00310, EC 4.98.1.1). Catalysed by protoporphyrin/coproporphyrin ferrochelatase: FECH (119925840).

## De novo pyrimidine biosynthesis, glutamine (+ PRPP) => UMP (module M00051, partly present)
Step 1: L-Glutamine => Carbamoyl phosphate. 2 ATP + L-Glutamine + HCO3- + H2O <=> 2 ADP + Orthophosphate + L-Glutamate + Carbamoyl phosphate (R00575, EC 6.3.5.5). Catalysed by carbamoyl-phosphate synthase / aspartate carbamoyltransferase / dihydroorotase: CAD (119932217).
Step 2: Carbamoyl phosphate => N-Carbamoyl-L-aspartate. Carbamoyl phosphate + L-Aspartate <=> Orthophosphate + N-Carbamoyl-L-aspartate (R01397, EC 2.1.3.2). Catalysed by carbamoyl-phosphate synthase / aspartate carbamoyltransferase / dihydroorotase: CAD.
Step 3: N-Carbamoyl-L-aspartate => (S)-Dihydroorotate. (S)-Dihydroorotate + H2O <=> N-Carbamoyl-L-aspartate (R01993, EC 3.5.2.3). Catalysed by carbamoyl-phosphate synthase / aspartate carbamoyltransferase / dihydroorotase: CAD.
Step 4: (S)-Dihydroorotate => Orotate. (S)-Dihydroorotate + Quinone <=> Orotate + Hydroquinone (R01868, EC 1.3.5.2). Catalysed by dihydroorotate dehydrogenase: DHODH (119934376).
Step 5: Orotate + 5-Phospho-alpha-D-ribose 1-diphosphate => Orotidine 5'-phosphate. Orotidine 5'-phosphate + Diphosphate <=> Orotate + 5-Phospho-alpha-D-ribose 1-diphosphate (R01870, EC 2.4.2.10). Catalysed by uridine monophosphate synthetase: UMPS (119922994).
Step 6: Orotidine 5'-phosphate => UMP. Orotidine 5'-phosphate <=> UMP + CO2 (R00965, EC 4.1.1.23). Catalysed by uridine monophosphate synthetase: UMPS.

## NAD biosynthesis, aspartate => quinolinate => NAD (module M00115, partly present)
Step 1: L-Aspartate => Iminoaspartate. L-Aspartate + NAD+ <=> Iminoaspartate + NADH + H+ (R07410, EC 1.4.1.21). Catalysed by aspartate dehydrogenase: ASPDH (119933577). Alternatively: L-Aspartate + NADP+ <=> Iminoaspartate + NADPH + H+ (R07407, EC 1.4.1.21). Catalysed by aspartate dehydrogenase: ASPDH.
Step 2: Iminoaspartate => Quinolinate. Reaction R04292.
Step 3: Quinolinate => Nicotinate D-ribonucleotide. Reaction R03348 (119942599), as in step 7 of module M00912.
Step 4: Nicotinate D-ribonucleotide => Deamino-NAD+. Reaction R03005 (NMNAT1, NMNAT3, NMNAT2), as in step 8 of module M00912.
Step 5: Deamino-NAD+ => NAD+. Reaction R00257 (NADSYN1), as in step 9 of module M00912.

## Heme biosynthesis, bacteria, glutamyl-tRNA => coproporphyrin III => heme (module M00926, partly present)
Step 1: L-Glutamyl-tRNA(Glu) => (S)-4-Amino-5-oxopentanoate. Reaction R04109.
Step 2: (S)-4-Amino-5-oxopentanoate => 5-Aminolevulinate. Reaction R02272.
Step 3: 5-Aminolevulinate => Porphobilinogen. Reaction R00036 (ALAD), as in step 4 of module M00121.
Step 4: Porphobilinogen => Hydroxymethylbilane. Reaction R00084.
Step 5: Hydroxymethylbilane => Uroporphyrinogen III. Reaction R03165 (UROS), as in step 6 of module M00121.
Step 6: Uroporphyrinogen III => Coproporphyrinogen III. Reaction R03197 (UROD), as in step 7 of module M00121.
Step 7: Coproporphyrinogen III => Coproporphyrin III. Coproporphyrinogen III + 3 Oxygen <=> Coproporphyrin III + 3 Hydrogen peroxide (R04178, EC 1.3.3.15). Catalysed by protoporphyrinogen/coproporphyrinogen III oxidase: PPOX.
Step 8: Coproporphyrin III => Fe-coproporphyrin III. Fe-coproporphyrin III + 2 H+ <=> Coproporphyrin III + Fe2+ (R11329, EC 4.99.1.9). Catalysed by protoporphyrin/coproporphyrin ferrochelatase: FECH.
Step 9: Fe-coproporphyrin III => Heme. Reaction R11522.

## Lipoic acid biosynthesis, plants and bacteria, octanoyl-ACP => dihydrolipoyl-E2/H (module M00881, partly present)
Step 1: Octanoyl-[acp] => [Lipoyl-carrier protein E2]-N6-octanoyl-L-lysine. Octanoyl-[acp] + Lipoyl-carrier protein E2 <=> [Lipoyl-carrier protein E2]-N6-octanoyl-L-lysine + Acyl-carrier protein (R12427, EC 2.3.1.181). Catalysed by lipoyltransferase 1: LIPT1.
Step 2: [Lipoyl-carrier protein E2]-N6-octanoyl-L-lysine => Enzyme N6-(dihydrolipoyl)lysine. [Lipoyl-carrier protein E2]-N6-octanoyl-L-lysine + [Fe-S] cluster scaffold protein carrying a [4Fe-4S]2+ cluster + 2 S-Adenosyl-L-methionine + 2 Reduced [2Fe-2S] ferredoxin + 8 H+ <=> Enzyme N6-(dihydrolipoyl)lysine + [Fe-S] cluster scaffold protein + 2 Hydrogen sulfide + 4 Fe2+ + 2 L-Methionine + 2 5'-Deoxyadenosine + 2 Oxidized [2Fe-2S] ferredoxin (R12423, EC 2.8.1.8). Catalysed by lipoyl synthase: LIAS.
Step 3: From the substrate of step 1: Octanoyl-[acp] => [Glycine cleavage system H]-N6-octanoyl-L-lysine. Reaction R12428 (LIPT2), as in step 1 of module M00883.
Step 4: [Glycine cleavage system H]-N6-octanoyl-L-lysine => Dihydrolipoylprotein. Reaction R12424 (LIAS), as in step 2 of module M00883.

## Further reactions
  Malonyl-[acp] methyl ester => 3-Ketoglutaryl-[acp] methyl ester. Malonyl-[acp] methyl ester + Malonyl-[acyl-carrier protein] <=> 3-Ketoglutaryl-[acp] methyl ester + CO2 + Acyl-carrier protein (R10115, EC 2.3.1.179). Catalysed by 3-oxoacyl-[acyl-carrier-protein] synthase II: OXSM (119948935).
  Glutaryl-[acp] methyl ester => 3-Ketopimeloyl-[acp] methyl ester. Glutaryl-[acp] methyl ester + Malonyl-[acyl-carrier protein] <=> 3-Ketopimeloyl-[acp] methyl ester + CO2 + Acyl-carrier protein (R10119, EC 2.3.1.179). Catalysed by 3-oxoacyl-[acyl-carrier-protein] synthase II: OXSM.
  Riboflavin => FMN. ATP + Riboflavin <=> ADP + FMN (R00549, EC 2.7.1.26). Catalysed by riboflavin kinase: RFK (119948058).
  FMN => FAD. ATP + FMN <=> Diphosphate + FAD (R00161, EC 2.7.7.2). Catalysed by FAD synthetase: FLAD1 (119947142).
  Cob(II)yrinate a,c diamide => Adenosyl cobyrinate a,c diamide. 2 ATP + 2 Cob(II)yrinate a,c diamide + [Reduced NADPH---hemoprotein reductase] <=> 2 Triphosphate + 2 Adenosyl cobyrinate a,c diamide + [Oxidized NADPH---hemoprotein reductase] (R12184, EC 2.5.1.17). Catalysed by cob(I)alamin adenosyltransferase: MMAB (119941855).
  D-Fructose 6-phosphate => D-Mannose 6-phosphate. D-Mannose 6-phosphate <=> D-Fructose 6-phosphate (R00772, EC 5.3.1.8). Catalysed by mannose-6-phosphate isomerase: MPI (119945765).
  D-Mannose 6-phosphate <=> D-Mannose 1-phosphate (R01818, EC 5.4.2.8). Catalysed by phosphomannomutase: PMM1 (119937238), PMM2 (119941844).
  D-Mannose 1-phosphate => GDP-mannose. GTP + D-Mannose 1-phosphate <=> Diphosphate + GDP-mannose (R00885, EC 2.7.7.13). Catalysed by mannose-1-phosphate guanylyltransferase: GMPPA (119924858), GMPPB (119950367).
  Glycine => 5-Aminolevulinate. Succinyl-CoA + Glycine <=> 5-Aminolevulinate + CoA + CO2 (R00830, EC 2.3.1.37). Catalysed by 5-aminolevulinate synthase: ALAS2 (119929931), ALAS1 (119949206).
  Dihydropteroate => Dihydrofolate. ATP + Dihydropteroate + L-Glutamate <=> ADP + Orthophosphate + Dihydrofolate (R02237, EC 6.3.2.17). Catalysed by folylpolyglutamate synthase: FPGS (119926580).
  Dihydrofolate <=> Tetrahydrofolate. Tetrahydrofolate + NAD+ <=> Dihydrofolate + NADH + H+ (R00936, EC 1.5.1.3). Catalysed by dihydrofolate reductase: DHFR (119944531).
  Dihydrofolate <=> Tetrahydrofolate. Tetrahydrofolate + NADP+ <=> Dihydrofolate + NADPH + H+ (R00939, EC 1.5.1.3). Catalysed by dihydrofolate reductase: DHFR.
  2-Oxo-3-hydroxy-4-phosphobutanoate <=> O-Phospho-4-hydroxy-L-threonine. O-Phospho-4-hydroxy-L-threonine + 2-Oxoglutarate <=> 2-Oxo-3-hydroxy-4-phosphobutanoate + L-Glutamate (R05085, EC 2.6.1.52). Catalysed by phosphoserine aminotransferase: PSAT1 (119947992).
  Pyridoxine phosphate => Pyridoxal phosphate. Pyridoxine phosphate + Oxygen <=> Hydrogen peroxide + Pyridoxal phosphate (R00278, EC 1.4.3.5). Catalysed by pyridoxamine 5'-phosphate oxidase: PNPO (119935169).
  (R)-4'-Phosphopantothenoyl-L-cysteine => Pantetheine 4'-phosphate. (R)-4'-Phosphopantothenoyl-L-cysteine <=> Pantetheine 4'-phosphate + CO2 (R03269, EC 4.1.1.36). Catalysed by phosphopantothenoylcysteine decarboxylase: PPCDC (119945981).
  Pantetheine 4'-phosphate => Dephospho-CoA. ATP + Pantetheine 4'-phosphate <=> Diphosphate + Dephospho-CoA (R03035, EC 2.7.7.3). Catalysed by phosphopantetheine adenylyltransferase / dephospho-CoA kinase: COASY (119935051).
  Thiamin monophosphate => Thiamine. Thiamin monophosphate + H2O <=> Thiamine + Orthophosphate (R02135, EC 3.1.3.1). Catalysed by alkaline phosphatase: ALPL (119928635), ALPI (119928913).
  Thiamine => Thiamin diphosphate. ATP + Thiamine <=> AMP + Thiamin diphosphate (R00619, EC 2.7.6.2). Catalysed by thiamine pyrophosphokinase: TPK1 (119940207).
  L-Valine <=> 3-Methyl-2-oxobutanoic acid. L-Valine + 2-Oxoglutarate <=> 3-Methyl-2-oxobutanoic acid + L-Glutamate (R01214, EC 2.6.1.42). Catalysed by branched-chain amino acid aminotransferase: BCAT2 (119933233), BCAT1 (119949583).
  Pantothenate => D-4'-Phosphopantothenate. ATP + Pantothenate <=> ADP + D-4'-Phosphopantothenate (R03018, EC 2.7.1.33). Catalysed by type II pantothenate kinase: PANK1 (119925616), PANK3 (119950240).
  Dephospho-CoA => CoA. ATP + Dephospho-CoA <=> ADP + CoA (R00130, EC 2.7.1.24). Catalysed by phosphopantetheine adenylyltransferase / dephospho-CoA kinase: COASY.
  3-Aminopropanal => beta-Alanine. 3-Aminopropanal + NAD+ + H2O <=> beta-Alanine + NADH + H+ (R00904, EC 1.2.1.3). Catalysed by aldehyde dehydrogenase (NAD+): ALDH16A1 (119933241), ALDH3A2 (119939238), 119942005, 119942323, ALDH1B1 (119948081).
  7,8-Dihydroneopterin 3'-triphosphate => 7,8-Dihydroneopterin. 7,8-Dihydroneopterin 3'-triphosphate + 3 H2O <=> 7,8-Dihydroneopterin + 3 Orthophosphate (R04620, EC 3.1.3.1). Catalysed by alkaline phosphatase: ALPL, ALPI.
  Phylloquinol => Vitamin K1 epoxide. Gla protein + Vitamin K1 epoxide + H2O <=> Gla protein precursor + Phylloquinol + CO2 + Oxygen (R05144, EC 4.1.1.90). Catalysed by vitamin K-dependent gamma-carboxylase: GGCX (119934445).
  Vitamin K1 epoxide => Phylloquinone. Phylloquinone + Oxidized dithiothreitol + H2O <=> Vitamin K1 epoxide + Dithiothreitol (R03511, EC 1.17.4.4). Catalysed by vitamin-K-epoxide reductase (warfarin-sensitive): VKORC1L1 (119939524), VKORC1 (119942068).
  Phylloquinone => Phylloquinol. Phylloquinone + NADH + H+ <=> Phylloquinol + NAD+ (R03816, EC 1.6.5.2). Catalysed by NAD(P)H dehydrogenase (quinone): NQO1 (119934270).
  Heme => Heme O. Heme + H2O + trans,trans-Farnesyl diphosphate <=> Heme O + Diphosphate (R07411, EC 2.5.1.141). Catalysed by heme o synthase: 119937589.
  Heme O => Heme A. Heme O + H2O + 2 Acceptor <=> Heme A + 2 Reduced acceptor (R07412, EC 1.17.99.9). Catalysed by heme a synthase: COX15 (119925547).
  GTP => 7,8-Dihydroneopterin 3'-triphosphate. GTP + H2O <=> 7,8-Dihydroneopterin 3'-triphosphate + Formate (R00424, EC 3.5.4.16). Catalysed by GTP cyclohydrolase IA: GCH1 (119937127).
  7,8-Dihydroneopterin 3'-triphosphate => 6-Pyruvoyltetrahydropterin. 7,8-Dihydroneopterin 3'-triphosphate <=> 6-Pyruvoyltetrahydropterin + Triphosphate (R04286, EC 4.2.3.12). Catalysed by 6-pyruvoyltetrahydropterin/6-carboxytetrahydropterin synthase: PTS (119934336).
  6-Pyruvoyltetrahydropterin => Tetrahydrobiopterin. Tetrahydrobiopterin + 2 NADP+ <=> 6-Pyruvoyltetrahydropterin + 2 NADPH + 2 H+ (R08208, EC 1.1.1.153). Catalysed by sepiapterin reductase: SPR (119926773).
  Menaquinol => 2,3-Epoxymenaquinone. 2,3-Epoxymenaquinone + Gla protein + H2O <=> Menaquinol + Gla protein precursor + CO2 + Oxygen (R09991, EC 4.1.1.90). Catalysed by vitamin K-dependent gamma-carboxylase: GGCX.
  2,3-Epoxymenaquinone => Menaquinone. 2,3-Epoxymenaquinone + Dithiothreitol <=> Menaquinone + Oxidized dithiothreitol + H2O (R09992, EC 1.17.4.4). Catalysed by vitamin-K-epoxide reductase (warfarin-sensitive): VKORC1L1, VKORC1.
  Menaquinone => Menaquinol. Menaquinone + H+ + NADH <=> Menaquinol + NAD+ (R02964, EC 1.6.5.2). Catalysed by NAD(P)H dehydrogenase (quinone): NQO1.
  NAD+ => NADP+. ATP + NAD+ <=> ADP + NADP+ (R00104, EC 2.7.1.23). Catalysed by NAD+ kinase: NADK2 (119925304), NADK (119928275).
  Dihydrofolate <=> Folate. Dihydrofolate + NAD+ <=> Folate + NADH + H+ (R02235, EC 1.5.1.3). Catalysed by dihydrofolate reductase: DHFR.
  Folate => Tetrahydrofolate. Tetrahydrofolate + 2 NAD+ <=> Folate + 2 NADH + 2 H+ (R00937, EC 1.5.1.3). Catalysed by dihydrofolate reductase: DHFR.
  Tetrahydrofolate <=> THF-L-glutamate. ATP + Tetrahydrofolate + L-Glutamate <=> ADP + Orthophosphate + THF-L-glutamate (R00942, EC 6.3.2.17). Catalysed by folylpolyglutamate synthase: FPGS.
  Folate => Tetrahydrofolate. Tetrahydrofolate + 2 NADP+ <=> Folate + 2 NADPH + 2 H+ (R00940, EC 1.5.1.3). Catalysed by dihydrofolate reductase: DHFR.
  Dihydrofolate <=> Folate. Dihydrofolate + NADP+ <=> Folate + NADPH + H+ (R02236, EC 1.5.1.3). Catalysed by dihydrofolate reductase: DHFR.
  Enzyme N6-(dihydrolipoyl)lysine <=> Enzyme N6-(lipoyl)lysine. Enzyme N6-(dihydrolipoyl)lysine + NAD+ <=> Enzyme N6-(lipoyl)lysine + NADH + H+ (R07618, EC 1.8.1.4). Catalysed by dihydrolipoyl dehydrogenase: DLD (119920945).
  beta-Carotene => Retinal. beta-Carotene + Oxygen <=> 2 Retinal (R00032, EC 1.13.11.63). Catalysed by beta-carotene 15,15'-dioxygenase: BCO1 (119935040).
  Pyridoxal <=> Pyridoxal phosphate. Pyridoxal phosphate + H2O <=> Pyridoxal + Orthophosphate (R00173, EC 3.1.3.74). Catalysed by pyridoxal phosphatase: PDXP (119936879).
  Pyridoxal <=> Pyridoxal phosphate. ATP + Pyridoxal <=> ADP + Pyridoxal phosphate (R00174, EC 2.7.1.35). Catalysed by pyridoxine kinase: PDXK (119939956).
  L-Methionine => S-Adenosyl-L-methionine. Orthophosphate + Diphosphate + S-Adenosyl-L-methionine <=> ATP + L-Methionine + H2O (R00177, EC 2.5.1.6). Catalysed by S-adenosylmethionine synthetase: MAT2B (119919534), MAT1A (119925823), MAT2A (119934087).
  Nicotinate => Nicotinate D-ribonucleotide. Nicotinate D-ribonucleotide + Diphosphate + ADP + Orthophosphate <=> Nicotinate + 5-Phospho-alpha-D-ribose 1-diphosphate + ATP + H2O + H+ (R01724, EC 6.3.4.21). Catalysed by nicotinate phosphoribosyltransferase: NAPRT (119940327).
  Cob(I)alamin => Cobamide coenzyme. ATP + Cob(I)alamin <=> Triphosphate + Cobamide coenzyme (R01492, EC 2.5.1.17). Catalysed by cob(I)alamin adenosyltransferase: MMAB.
  Pyridoxine <=> Pyridoxine phosphate. ATP + Pyridoxine <=> ADP + Pyridoxine phosphate (R01909, EC 2.7.1.35). Catalysed by pyridoxine kinase: PDXK.
  Pyridoxine <=> Pyridoxine phosphate. Pyridoxine + Orthophosphate <=> Pyridoxine phosphate + H2O (R01911, EC 3.1.3.74). Catalysed by pyridoxal phosphatase: PDXP.
  Retinol <=> Retinal. Retinol + NAD+ <=> Retinal + NADH + H+ (R02124, EC 1.1.1.105). Catalysed by all-trans-retinol dehydrogenase (NAD+): SDR16C5 (119945551).
  L-Cysteine => [Enzyme]-S-sulfanylcysteine. [Enzyme]-cysteine + L-Cysteine <=> [Enzyme]-S-sulfanylcysteine + L-Alanine (R07460, EC 2.8.1.7). Catalysed by cysteine desulfurase: NFS1 (119931552).
  Retinol <=> Retinal. Retinol + NADP+ <=> Retinal + NADPH + H+ (R08379, EC 1.1.1.300). Catalysed by short-chain dehydrogenase/reductase 3: DHRS3 (119928236); retinol dehydrogenase 11: 119944623; retinol dehydrogenase 12: 119944797; retinol dehydrogenase 13: RDH13 (119932462).
  7,8-Dihydrobiopterin => Tetrahydrobiopterin. Tetrahydrobiopterin + NADP+ <=> 7,8-Dihydrobiopterin + NADPH + H+ (R11765, EC 1.5.1.3). Catalysed by dihydrofolate reductase: DHFR.
  THF-polyglutamate <=> THF-polyglutamate. ATP + THF-polyglutamate(n) + L-Glutamate <=> ADP + Orthophosphate + THF-polyglutamate(n+1) (R04241, EC 6.3.2.17). Catalysed by folylpolyglutamate synthase: FPGS.
  THF-polyglutamate => Tetrahydrofolate. THF-polyglutamate + (n-1) H2O <=> Tetrahydrofolate + (n-1) L-Glutamate (R04242, EC 3.4.19.9). Catalysed by gamma-glutamyl hydrolase: GGH (119945563).

## Modules complete in this genome
  Ubiquinone biosynthesis, eukaryotes, 4-hydroxybenzoate + polyprenyl-PP => ubiquinone (M00128)
  Ascorbate biosynthesis, animals, glucose-1P => ascorbate (M00129)
  Adenine ribonucleotide biosynthesis, IMP => ADP,ATP (M00049)
  Pyrimidine ribonucleotide biosynthesis, UMP => UDP/UTP,CDP/CTP (M00052)
  C1-unit interconversion, eukaryotes (M00141)
  Glutathione biosynthesis, glutamate => glutathione (M00118)
  Tetrahydrobiopterin biosynthesis, GTP => BH4 (M00842)
  Lipoic acid biosynthesis, eukaryotes, octanoyl-ACP => dihydrolipoyl-H (M00882)
  Lipoic acid biosynthesis, animals and bacteria, octanoyl-ACP => dihydrolipoyl-H => dihydrolipoyl-E2 (M00883)
  Molybdenum cofactor biosynthesis, GTP => molybdenum cofactor (M00880)
  NAD biosynthesis, tryptophan => quinolinate => NAD (M00912)
